ecModel (SysBioChalmers/EnzymeConstrained_humanModels): Nucleotide metabolism (part 2 of 2)
Organism: Homo sapiens
424 reactions and 141 genes.

reaction | equation | compartment | EC | gene rule | PMID
(reversible) (No1) | CMP [nucleus] + CTP [nucleus] + 2.1368e-06 prot_P30085 [extracellular] -> 2 CDP [nucleus] | several | - | CMPK1 | -
(No1) | CDP [nucleus] + UDP [nucleus] + 1.4775e-06 prot_P30085 [extracellular] -> CMP [nucleus] + UTP [nucleus] | several | - | CMPK1 | -
(arm) | ADP + UTP -> pmet_HMR_7884 | nucleus | - | NME1-NME2 or NME1 or NME2 | -
(No1) | 1.9841e-07 prot_P15531 [extracellular] + pmet_HMR_7884 [nucleus] -> ATP [nucleus] + UDP [nucleus] | several | - | NME1 | -
(No2) | 1.9841e-07 prot_P22392 [extracellular] + pmet_HMR_7884 [nucleus] -> ATP [nucleus] + UDP [nucleus] | several | - | NME2 | -
(reversible) (No1) | UMP [nucleus] + UTP [nucleus] + 1.4775e-06 prot_P30085 [extracellular] -> 2 UDP [nucleus] | several | - | CMPK1 | -
(reversible) (No1) | dCMP [nucleus] + UTP [nucleus] + 3.8052e-06 prot_P30085 [extracellular] -> dCDP [nucleus] + UDP [nucleus] | several | - | CMPK1 | -
(No1) | dCDP [nucleus] + UDP [nucleus] + 1.4775e-06 prot_P30085 [extracellular] -> dCMP [nucleus] + UTP [nucleus] | several | - | CMPK1 | -
(reversible) (No1) | ATP [nucleus] + dCMP [nucleus] + 3.8052e-06 prot_P30085 [extracellular] -> ADP [nucleus] + dCDP [nucleus] | several | - | CMPK1 | -
(No1) | ADP [nucleus] + dCDP [nucleus] + 1.4775e-06 prot_P30085 [extracellular] -> ATP [nucleus] + dCMP [nucleus] | several | - | CMPK1 | -
(reversible) (No1) | dCMP [nucleus] + GTP [nucleus] + 3.8052e-06 prot_P30085 [extracellular] -> dCDP [nucleus] + GDP [nucleus] | several | - | CMPK1 | -
(No1) | dCDP [nucleus] + GDP [nucleus] + 7.3099e-06 prot_P30085 [extracellular] -> dCMP [nucleus] + GTP [nucleus] | several | - | CMPK1 | -
(No1) | CDP [nucleus] + dCDP [nucleus] + 1.4775e-06 prot_P30085 [extracellular] -> CMP [nucleus] + dCTP [nucleus] | several | - | CMPK1 | -
(reversible) (No1) | dCTP [nucleus] + UMP [nucleus] + 1.4775e-06 prot_P30085 [extracellular] -> dCDP [nucleus] + UDP [nucleus] | several | - | CMPK1 | -
(reversible) (arm) | ATP + dCDP -> pmet_HMR_7891_REV | nucleus | - | NME1-NME2 or NME1 or NME2 | -
(reversible) (No1) | 1.0522e-06 prot_P15531 [extracellular] + pmet_HMR_7891_REV [nucleus] -> ADP [nucleus] + dCTP [nucleus] | several | - | NME1 | -
(reversible) (No1) | CMP [nucleus] + dCTP [nucleus] + 2.1368e-06 prot_P30085 [extracellular] -> CDP [nucleus] + dCDP [nucleus] | several | - | CMPK1 | -
(reversible) (arm) | ATP + CDP -> pmet_HMR_7885_REV | nucleus | - | NME1-NME2 or NME1 or NME2 | -
(reversible) (No1) | 1.0522e-06 prot_P15531 [extracellular] + pmet_HMR_7885_REV [nucleus] -> ADP [nucleus] + CTP [nucleus] | several | - | NME1 | -
(reversible) (No2) | 1.0522e-06 prot_P22392 [extracellular] + pmet_HMR_7885_REV [nucleus] -> ADP [nucleus] + CTP [nucleus] | several | - | NME2 | -
(reversible) (No2) | 1.0522e-06 prot_P22392 [extracellular] + pmet_HMR_7891_REV [nucleus] -> ADP [nucleus] + dCTP [nucleus] | several | - | NME2 | -
(reversible) (No1) | CMP [nucleus] + UTP [nucleus] + 2.1368e-06 prot_P30085 [extracellular] -> CDP [nucleus] + UDP [nucleus] | several | - | CMPK1 | -
(reversible) (No2) | 1.0522e-06 prot_P22392 [extracellular] + pmet_HMR_7892_REV [nucleus] -> ADP [nucleus] + dATP [nucleus] | several | - | NME2 | -
(reversible) (No1) | GTP [nucleus] + UMP [nucleus] + 1.4775e-06 prot_P30085 [extracellular] -> GDP [nucleus] + UDP [nucleus] | several | - | CMPK1 | -
(reversible) (No1) | ATP [nucleus] + UMP [nucleus] + 1.4775e-06 prot_P30085 [extracellular] -> ADP [nucleus] + UDP [nucleus] | several | - | CMPK1 | -
(No2) | 1.9841e-07 prot_P22392 [extracellular] + pmet_HMR_7892 [nucleus] -> ATP [nucleus] + dADP [nucleus] | several | - | NME2 | -
(No2) | 1.9841e-07 prot_P22392 [extracellular] + pmet_HMR_7891 [nucleus] -> ATP [nucleus] + dCDP [nucleus] | several | - | NME2 | -
(reversible) (arm) | ATP + dGDP -> pmet_HMR_7888_REV | nucleus | - | NME1-NME2 or NME1 or NME2 | -
(reversible) (No1) | 1.0522e-06 prot_P15531 [extracellular] + pmet_HMR_7888_REV [nucleus] -> ADP [nucleus] + dGTP [nucleus] | several | - | NME1 | -
(reversible) (No1) | CMP [nucleus] + dGTP [nucleus] + 2.1368e-06 prot_P30085 [extracellular] -> CDP [nucleus] + dGDP [nucleus] | several | - | CMPK1 | -
(reversible) (No2) | 1.0522e-06 prot_P22392 [extracellular] + pmet_HMR_7888_REV [nucleus] -> ADP [nucleus] + dGTP [nucleus] | several | - | NME2 | -
(No2) | 1.9841e-07 prot_P22392 [extracellular] + pmet_HMR_7888 [nucleus] -> ATP [nucleus] + dGDP [nucleus] | several | - | NME2 | -
(No2) | 1.213e-06 prot_P22392 [extracellular] + pmet_HMR_7885 [nucleus] -> ATP [nucleus] + CDP [nucleus] | several | - | NME2 | -
(No1) | GDP [cytosol] + UDP [cytosol] + 7.3099e-06 prot_P30085 [extracellular] -> GTP [cytosol] + UMP [cytosol] | several | - | CMPK1 | -
(No1) | GDP [nucleus] + UDP [nucleus] + 7.3099e-06 prot_P30085 [extracellular] -> GTP [nucleus] + UMP [nucleus] | several | - | CMPK1 | -
(No1) | ADP [mitochondria] + UDP [mitochondria] + 1.4775e-06 prot_Q5EBM0 [extracellular] -> ATP [mitochondria] + UMP [mitochondria] | several | - | CMPK2 | -
(arm) | H2O + UMP -> pmet_HMR_7717 | mitochondria | - | NT5C2 or NT5C3A or NT5C or NT5E or NT5C3B or NT5M | -
(No1) | 9.6117e-07 prot_P49902 [extracellular] + pmet_HMR_7717 [mitochondria] -> Pi [mitochondria] + uridine [mitochondria] | several | - | NT5C2 | -
(No2) | 9.6117e-07 prot_Q9H0P0 [extracellular] + pmet_HMR_7717 [mitochondria] -> Pi [mitochondria] + uridine [mitochondria] | several | - | NT5C3A | -
(No3) | 2.8607e-07 prot_Q8TCD5 [extracellular] + pmet_HMR_7717 [mitochondria] -> Pi [mitochondria] + uridine [mitochondria] | several | - | NT5C | -
(No4) | 9.6117e-07 prot_P21589 [extracellular] + pmet_HMR_7717 [mitochondria] -> Pi [mitochondria] + uridine [mitochondria] | several | - | NT5E | -
(No5) | 9.6117e-07 prot_Q969T7 [extracellular] + pmet_HMR_7717 [mitochondria] -> Pi [mitochondria] + uridine [mitochondria] | several | - | NT5C3B | -
(No6) | 2.8607e-07 prot_Q9NPB1 [extracellular] + pmet_HMR_7717 [mitochondria] -> Pi [mitochondria] + uridine [mitochondria] | several | - | NT5M | -
(reversible) (No1) | ATP [mitochondria] + UMP [mitochondria] + 1.4775e-06 prot_Q5EBM0 [extracellular] -> ADP [mitochondria] + UDP [mitochondria] | several | - | CMPK2 | -
(No1) | ADP [nucleus] + UDP [nucleus] + 1.4775e-06 prot_P30085 [extracellular] -> ATP [nucleus] + UMP [nucleus] | several | - | CMPK1 | -
(arm) | ADP + GTP -> pmet_HMR_7882 | nucleus | - | NME1-NME2 or NME1 or NME2 | -
(No1) | 5.623e-06 prot_P15531 [extracellular] + pmet_HMR_7882 [nucleus] -> ATP [nucleus] + GDP [nucleus] | several | - | NME1 | -
(No2) | 5.623e-06 prot_P22392 [extracellular] + pmet_HMR_7882 [nucleus] -> ATP [nucleus] + GDP [nucleus] | several | - | NME2 | -
(arm) | cGMP + H2O -> pmet_HMR_8083 | nucleus | - | PDE4A or PDE8A or ENSG00000112541 or PDE6B or IL18BP or PDE5A or PDE1C or PDE6D or PDE9A or PDE2A or PDE7A | -
(No1) | 0.00023343 prot_P27815 [extracellular] + pmet_HMR_8083 [nucleus] -> GMP [nucleus] + H+ [nucleus] | several | - | PDE4A | -
(No2) | 0.00023343 prot_O60658 [extracellular] + pmet_HMR_8083 [nucleus] -> GMP [nucleus] + H+ [nucleus] | several | - | PDE8A | -
(No3) | 0.00012626 prot_Q9Y233 [extracellular] + pmet_HMR_8083 [nucleus] -> GMP [nucleus] + H+ [nucleus] | several | - | ENSG00000112541 | -
(No4) | 0.00012626 prot_P35913 [extracellular] + pmet_HMR_8083 [nucleus] -> GMP [nucleus] + H+ [nucleus] | several | - | PDE6B | -
(No5) | 0.00012626 prot_O95998 [extracellular] + pmet_HMR_8083 [nucleus] -> GMP [nucleus] + H+ [nucleus] | several | - | IL18BP | -
(No6) | 0.00012626 prot_O76074 [extracellular] + pmet_HMR_8083 [nucleus] -> GMP [nucleus] + H+ [nucleus] | several | - | PDE5A | -
(No7) | 4.1646e-07 prot_Q14123 [extracellular] + pmet_HMR_8083 [nucleus] -> GMP [nucleus] + H+ [nucleus] | several | - | PDE1C | -
(No8) | 0.00012626 prot_O43924 [extracellular] + pmet_HMR_8083 [nucleus] -> GMP [nucleus] + H+ [nucleus] | several | - | PDE6D | -
(No9) | 0.00012626 prot_O76083 [extracellular] + pmet_HMR_8083 [nucleus] -> GMP [nucleus] + H+ [nucleus] | several | - | PDE9A | -
(No10) | 4.1646e-07 prot_O00408 [extracellular] + pmet_HMR_8083 [nucleus] -> GMP [nucleus] + H+ [nucleus] | several | - | PDE2A | -
(No11) | 0.00023343 prot_Q13946 [extracellular] + pmet_HMR_8083 [nucleus] -> GMP [nucleus] + H+ [nucleus] | several | - | PDE7A | -
(arm) | cGMP + H2O -> pmet_HMR_8085 | Golgi apparatus | - | PDE4A or PDE8A or ENSG00000112541 or PDE6B or IL18BP or PDE5A or PDE1C or PDE6D or PDE9A or PDE2A or PDE7A | -
(No1) | 0.00023343 prot_P27815 [extracellular] + pmet_HMR_8085 [Golgi apparatus] -> GMP [Golgi apparatus] + H+ [Golgi apparatus] | several | - | PDE4A | -
(No2) | 0.00023343 prot_O60658 [extracellular] + pmet_HMR_8085 [Golgi apparatus] -> GMP [Golgi apparatus] + H+ [Golgi apparatus] | several | - | PDE8A | -
(No3) | 0.00012626 prot_Q9Y233 [extracellular] + pmet_HMR_8085 [Golgi apparatus] -> GMP [Golgi apparatus] + H+ [Golgi apparatus] | several | - | ENSG00000112541 | -
(No4) | 0.00012626 prot_P35913 [extracellular] + pmet_HMR_8085 [Golgi apparatus] -> GMP [Golgi apparatus] + H+ [Golgi apparatus] | several | - | PDE6B | -
(No5) | 0.00012626 prot_O95998 [extracellular] + pmet_HMR_8085 [Golgi apparatus] -> GMP [Golgi apparatus] + H+ [Golgi apparatus] | several | - | IL18BP | -
(No6) | 0.00012626 prot_O76074 [extracellular] + pmet_HMR_8085 [Golgi apparatus] -> GMP [Golgi apparatus] + H+ [Golgi apparatus] | several | - | PDE5A | -
(No7) | 4.1646e-07 prot_Q14123 [extracellular] + pmet_HMR_8085 [Golgi apparatus] -> GMP [Golgi apparatus] + H+ [Golgi apparatus] | several | - | PDE1C | -
(No8) | 0.00012626 prot_O43924 [extracellular] + pmet_HMR_8085 [Golgi apparatus] -> GMP [Golgi apparatus] + H+ [Golgi apparatus] | several | - | PDE6D | -
(No9) | 0.00012626 prot_O76083 [extracellular] + pmet_HMR_8085 [Golgi apparatus] -> GMP [Golgi apparatus] + H+ [Golgi apparatus] | several | - | PDE9A | -
(No10) | 4.1646e-07 prot_O00408 [extracellular] + pmet_HMR_8085 [Golgi apparatus] -> GMP [Golgi apparatus] + H+ [Golgi apparatus] | several | - | PDE2A | -
(No11) | 0.00023343 prot_Q13946 [extracellular] + pmet_HMR_8085 [Golgi apparatus] -> GMP [Golgi apparatus] + H+ [Golgi apparatus] | several | - | PDE7A | -
(arm) | cAMP + H2O -> pmet_HMR_8087 | Golgi apparatus | - | PDE4A or PDE8A or ENSG00000112541 or PDE6B or IL18BP or PDE5A or PDE1C or PDE6D or PDE9A or PDE2A or PDE7A | -
(No1) | 4.1459e-05 prot_P27815 [extracellular] + pmet_HMR_8087 [Golgi apparatus] -> AMP [Golgi apparatus] + H+ [Golgi apparatus] | several | - | PDE4A | -
(No2) | 4.1459e-05 prot_O60658 [extracellular] + pmet_HMR_8087 [Golgi apparatus] -> AMP [Golgi apparatus] + H+ [Golgi apparatus] | several | - | PDE8A | -
(No3) | 4.8991e-07 prot_Q9Y233 [extracellular] + pmet_HMR_8087 [Golgi apparatus] -> AMP [Golgi apparatus] + H+ [Golgi apparatus] | several | - | ENSG00000112541 | -
(No4) | 6.3131e-08 prot_P35913 [extracellular] + pmet_HMR_8087 [Golgi apparatus] -> AMP [Golgi apparatus] + H+ [Golgi apparatus] | several | - | PDE6B | -
(No5) | 4.1459e-05 prot_O95998 [extracellular] + pmet_HMR_8087 [Golgi apparatus] -> AMP [Golgi apparatus] + H+ [Golgi apparatus] | several | - | IL18BP | -
(No6) | 6.3131e-08 prot_O76074 [extracellular] + pmet_HMR_8087 [Golgi apparatus] -> AMP [Golgi apparatus] + H+ [Golgi apparatus] | several | - | PDE5A | -
(No7) | 4.8991e-07 prot_Q14123 [extracellular] + pmet_HMR_8087 [Golgi apparatus] -> AMP [Golgi apparatus] + H+ [Golgi apparatus] | several | - | PDE1C | -
(No8) | 4.1459e-05 prot_O43924 [extracellular] + pmet_HMR_8087 [Golgi apparatus] -> AMP [Golgi apparatus] + H+ [Golgi apparatus] | several | - | PDE6D | -
(No9) | 6.3131e-08 prot_O76083 [extracellular] + pmet_HMR_8087 [Golgi apparatus] -> AMP [Golgi apparatus] + H+ [Golgi apparatus] | several | - | PDE9A | -
(No10) | 4.8991e-07 prot_O00408 [extracellular] + pmet_HMR_8087 [Golgi apparatus] -> AMP [Golgi apparatus] + H+ [Golgi apparatus] | several | - | PDE2A | -
(No11) | 4.1459e-05 prot_Q13946 [extracellular] + pmet_HMR_8087 [Golgi apparatus] -> AMP [Golgi apparatus] + H+ [Golgi apparatus] | several | - | PDE7A | -
(arm) | ADP-glucose + H2O -> pmet_HMR_8443 | cytosol | - | NUDT5 or ADPRM or NUDT9 | -
(No1) | 1.9984e-06 prot_Q9UKK9 [extracellular] + pmet_HMR_8443 [cytosol] -> AMP [cytosol] + glucose-1-phosphate [cytosol] + 2 H+ [cytosol] | several | - | NUDT5 | -
(No2) | 1.298e-06 prot_Q3LIE5 [extracellular] + pmet_HMR_8443 [cytosol] -> AMP [cytosol] + glucose-1-phosphate [cytosol] + 2 H+ [cytosol] | several | - | ADPRM | -
(No3) | 3.0525e-05 prot_Q9BW91 [extracellular] + pmet_HMR_8443 [cytosol] -> AMP [cytosol] + glucose-1-phosphate [cytosol] + 2 H+ [cytosol] | several | - | NUDT9 | -
(arm) | ADP-mannose + H2O -> pmet_HMR_8444 | cytosol | - | NUDT5 or ADPRM or NUDT9 | -
(No1) | 2.8345e-06 prot_Q9UKK9 [extracellular] + pmet_HMR_8444 [cytosol] -> AMP [cytosol] + 2 H+ [cytosol] + mannose-1-phosphate [cytosol] | several | - | NUDT5 | -
(No2) | 1.1574e-06 prot_Q3LIE5 [extracellular] + pmet_HMR_8444 [cytosol] -> AMP [cytosol] + 2 H+ [cytosol] + mannose-1-phosphate [cytosol] | several | - | ADPRM | -
(No3) | 4.6296e-06 prot_Q9BW91 [extracellular] + pmet_HMR_8444 [cytosol] -> AMP [cytosol] + 2 H+ [cytosol] + mannose-1-phosphate [cytosol] | several | - | NUDT9 | -
(No1) | deoxyadenosine + H2O + 1.5432e-06 prot_P00813 -> deoxyinosine + NH3 | extracellular | - | ADA | -
(arm) | ATP + 2 H2O -> pmet_HMR_8474 | extracellular | - | ENTPD2 or CANT1 or ENTPD5 or ENTPD4 or ENTPD6 | -
(No1) | 0.0011574 prot_Q9Y5L3 + pmet_HMR_8474 -> AMP + 2 H+ + 2 Pi | extracellular | - | ENTPD2 | -
(No2) | 1.1671e-06 prot_Q8WVQ1 + pmet_HMR_8474 -> AMP + 2 H+ + 2 Pi | extracellular | - | CANT1 | -
(No3) | 7.2527e-08 prot_O75356 + pmet_HMR_8474 -> AMP + 2 H+ + 2 Pi | extracellular | - | ENTPD5 | -
(No4) | 1.1671e-06 prot_Q9Y227 + pmet_HMR_8474 -> AMP + 2 H+ + 2 Pi | extracellular | - | ENTPD4 | -
(No5) | 1.1671e-06 prot_O75354 + pmet_HMR_8474 -> AMP + 2 H+ + 2 Pi | extracellular | - | ENTPD6 | -
(arm) | H+ + NADPH + oxidized thioredoxin -> pmet_HMR_8482 | mitochondria | - | TXNRD2 or TXNRD3 or TXNRD1 | -
(No1) | 8.3417e-06 prot_Q9NNW7 [extracellular] + pmet_HMR_8482 [mitochondria] -> NADP+ [mitochondria] + thioredoxin [mitochondria] | several | - | TXNRD2 | -
(No2) | 8.3417e-06 prot_Q86VQ6 [extracellular] + pmet_HMR_8482 [mitochondria] -> NADP+ [mitochondria] + thioredoxin [mitochondria] | several | - | TXNRD3 | -
(No3) | 8.3417e-06 prot_Q16881 [extracellular] + pmet_HMR_8482 [mitochondria] -> NADP+ [mitochondria] + thioredoxin [mitochondria] | several | - | TXNRD1 | -
(arm) | H2O + UDP -> pmet_HMR_8485 | Golgi apparatus | - | CANT1 or ENTPD4 or ENTPD6 | -
(No1) | 1.1671e-06 prot_Q8WVQ1 [extracellular] + pmet_HMR_8485 [Golgi apparatus] -> H+ [Golgi apparatus] + Pi [Golgi apparatus] + UMP [Golgi apparatus] | several | - | CANT1 | -
(No2) | 1.1671e-06 prot_Q9Y227 [extracellular] + pmet_HMR_8485 [Golgi apparatus] -> H+ [Golgi apparatus] + Pi [Golgi apparatus] + UMP [Golgi apparatus] | several | - | ENTPD4 | -
(No3) | 1.1671e-06 prot_O75354 [extracellular] + pmet_HMR_8485 [Golgi apparatus] -> H+ [Golgi apparatus] + Pi [Golgi apparatus] + UMP [Golgi apparatus] | several | - | ENTPD6 | -
(arm) | H2O + UMP -> pmet_HMR_8487 | extracellular | - | NT5C3A or NT5E | -
(No1) | 9.6117e-07 prot_Q9H0P0 + pmet_HMR_8487 -> Pi + uridine | extracellular | - | NT5C3A | -
(No2) | 9.6117e-07 prot_P21589 + pmet_HMR_8487 -> Pi + uridine | extracellular | - | NT5E | -
(No1) | H2O [cytosol] + XTP [cytosol] + 4.2735e-07 prot_Q9BY32 [extracellular] -> H+ [cytosol] + PPi [cytosol] + xanthosine-5-phosphate [cytosol] | several | - | ITPA | -
(No1) | H2O [cytosol] + ITP [cytosol] + 4.2735e-07 prot_Q9BY32 [extracellular] -> H+ [cytosol] + IMP [cytosol] + PPi [cytosol] | several | - | ITPA | -
(reversible) (No1) | CMP [cytosol] + GTP [cytosol] + 2.1368e-06 prot_P30085 [extracellular] -> CDP [cytosol] + GDP [cytosol] | several | - | CMPK1 | -
(reversible) (No1) | ATP [cytosol] + CMP [cytosol] + 2.1368e-06 prot_P30085 [extracellular] -> ADP [cytosol] + CDP [cytosol] | several | - | CMPK1 | -
(reversible) (No1) | ATP [mitochondria] + CMP [mitochondria] + 2.1368e-06 prot_Q5EBM0 [extracellular] -> ADP [mitochondria] + CDP [mitochondria] | several | - | CMPK2 | -
(No1) | ADP [mitochondria] + CDP [mitochondria] + 1.4775e-06 prot_Q5EBM0 [extracellular] -> ATP [mitochondria] + CMP [mitochondria] | several | - | CMPK2 | -
(reversible) (No1) | AMP [cytosol] + GTP [cytosol] + 3.2978e-07 prot_Q9Y6K8 [extracellular] -> ADP [cytosol] + GDP [cytosol] | several | - | AK5 | -
(reversible) (No1) | AMP [mitochondria] + GTP [mitochondria] + 2.3742e-06 prot_Q9UIJ7 [extracellular] -> ADP [mitochondria] + GDP [mitochondria] | several | - | AK3 | -
(reversible) (arm) | ATP + GDP -> pmet_HMR_7882_REV | nucleus | - | NME1-NME2 or NME1 or NME2 | -
(reversible) (No1) | 1.0522e-06 prot_P15531 [extracellular] + pmet_HMR_7882_REV [nucleus] -> ADP [nucleus] + GTP [nucleus] | several | - | NME1 | -
(reversible) (No2) | 1.0522e-06 prot_P22392 [extracellular] + pmet_HMR_7882_REV [nucleus] -> ADP [nucleus] + GTP [nucleus] | several | - | NME2 | -
(reversible) (arm) | ATP + UDP -> pmet_HMR_7883_REV | mitochondria | - | NME1-NME2 or NME3 or NME4 or NME7 or NME6 or NME1 or NME2 | -
(reversible) (No1) | 1.0522e-06 prot_Q13232 [extracellular] + pmet_HMR_7883_REV [mitochondria] -> ADP [mitochondria] + UTP [mitochondria] | several | - | NME3 | -
(arm) | ADP + UTP -> pmet_HMR_7883 | mitochondria | - | NME1-NME2 or NME3 or NME4 or NME7 or NME6 or NME1 or NME2 | -
(No1) | 1.9841e-07 prot_Q13232 [extracellular] + pmet_HMR_7883 [mitochondria] -> ATP [mitochondria] + UDP [mitochondria] | several | - | NME3 | -
(No2) | 1.9841e-07 prot_O00746 [extracellular] + pmet_HMR_7883 [mitochondria] -> ATP [mitochondria] + UDP [mitochondria] | several | - | NME4 | -
(No3) | 1.9841e-07 prot_Q9Y5B8 [extracellular] + pmet_HMR_7883 [mitochondria] -> ATP [mitochondria] + UDP [mitochondria] | several | - | NME7 | -
(No4) | 1.9841e-07 prot_O75414 [extracellular] + pmet_HMR_7883 [mitochondria] -> ATP [mitochondria] + UDP [mitochondria] | several | - | NME6 | -
(No5) | 1.9841e-07 prot_P15531 [extracellular] + pmet_HMR_7883 [mitochondria] -> ATP [mitochondria] + UDP [mitochondria] | several | - | NME1 | -
(No6) | 1.9841e-07 prot_P22392 [extracellular] + pmet_HMR_7883 [mitochondria] -> ATP [mitochondria] + UDP [mitochondria] | several | - | NME2 | -
(reversible) (No2) | 1.0522e-06 prot_O00746 [extracellular] + pmet_HMR_7883_REV [mitochondria] -> ADP [mitochondria] + UTP [mitochondria] | several | - | NME4 | -
(reversible) (No3) | 1.0522e-06 prot_Q9Y5B8 [extracellular] + pmet_HMR_7883_REV [mitochondria] -> ADP [mitochondria] + UTP [mitochondria] | several | - | NME7 | -
(reversible) (No4) | 1.0522e-06 prot_O75414 [extracellular] + pmet_HMR_7883_REV [mitochondria] -> ADP [mitochondria] + UTP [mitochondria] | several | - | NME6 | -
(reversible) (No5) | 1.0522e-06 prot_P15531 [extracellular] + pmet_HMR_7883_REV [mitochondria] -> ADP [mitochondria] + UTP [mitochondria] | several | - | NME1 | -
(reversible) (No6) | 1.0522e-06 prot_P22392 [extracellular] + pmet_HMR_7883_REV [mitochondria] -> ADP [mitochondria] + UTP [mitochondria] | several | - | NME2 | -
(reversible) (arm) | ATP + UDP -> pmet_HMR_7884_REV | nucleus | - | NME1-NME2 or NME1 or NME2 | -
(reversible) (No1) | 1.0522e-06 prot_P15531 [extracellular] + pmet_HMR_7884_REV [nucleus] -> ADP [nucleus] + UTP [nucleus] | several | - | NME1 | -
(reversible) (No2) | 1.0522e-06 prot_P22392 [extracellular] + pmet_HMR_7884_REV [nucleus] -> ADP [nucleus] + UTP [nucleus] | several | - | NME2 | -
(reversible) (No1) | ATP [nucleus] + CMP [nucleus] + 2.1368e-06 prot_P30085 [extracellular] -> ADP [nucleus] + CDP [nucleus] | several | - | CMPK1 | -
(reversible) (No1) | CMP [nucleus] + GTP [nucleus] + 2.1368e-06 prot_P30085 [extracellular] -> CDP [nucleus] + GDP [nucleus] | several | - | CMPK1 | -
(No1) | ATP [mitochondria] + dUMP [mitochondria] + 5.787e-05 prot_P23919 [extracellular] -> ADP [mitochondria] + dUDP [mitochondria] | several | - | DTYMK | -
(No1) | ATP [cytosol] + deoxyuridine [cytosol] + 5.2411e-05 prot_P04183 [extracellular] -> ADP [cytosol] + dUMP [cytosol] + H+ [cytosol] | several | - | TK1 | -
(No1) | 2-deoxy-D-ribose-1-phosphate [cytosol] + uracil [cytosol] + 6.5591e-05 prot_Q16831 [extracellular] -> deoxyuridine [cytosol] + Pi [cytosol] | several | - | UPP1 | -
(reversible) (No1) | deoxyuridine [cytosol] + Pi [cytosol] + 6.5591e-05 prot_Q16831 [extracellular] -> 2-deoxy-D-ribose-1-phosphate [cytosol] + uracil [cytosol] | several | - | UPP1 | -
(No1) | ATP [mitochondria] + deoxyuridine [mitochondria] + 5.2411e-05 prot_O00142 [extracellular] -> ADP [mitochondria] + dUMP [mitochondria] + H+ [mitochondria] | several | - | TK2 | -
(arm) | dUMP + H2O -> pmet_HMR_6626 | mitochondria | - | NT5C or NT5M | -
(No1) | 2.8607e-07 prot_Q8TCD5 [extracellular] + pmet_HMR_6626 [mitochondria] -> deoxyuridine [mitochondria] + Pi [mitochondria] | several | - | NT5C | -
(No2) | 2.8607e-07 prot_Q9NPB1 [extracellular] + pmet_HMR_6626 [mitochondria] -> deoxyuridine [mitochondria] + Pi [mitochondria] | several | - | NT5M | -
(arm) | ADP + dITP -> pmet_HMR_7878 | cytosol | - | NME1-NME2 or NME3 or NME4 or NME7 or NME6 or NME1 or NME2 | -
(No1) | 1.9841e-07 prot_Q13232 [extracellular] + pmet_HMR_7878 [cytosol] -> ATP [cytosol] + dIDP [cytosol] | several | - | NME3 | -
(reversible) (arm) | ATP + dIDP -> pmet_HMR_7878_REV | cytosol | - | NME1-NME2 or NME3 or NME4 or NME7 or NME6 or NME1 or NME2 | -
(reversible) (No1) | 1.0522e-06 prot_Q13232 [extracellular] + pmet_HMR_7878_REV [cytosol] -> ADP [cytosol] + dITP [cytosol] | several | - | NME3 | -
(No1) | dITP [cytosol] + H2O [cytosol] + 4.2735e-07 prot_Q9BY32 [extracellular] -> dIMP [cytosol] + H+ [cytosol] + PPi [cytosol] | several | - | ITPA | -
(No1) | dIMP [cytosol] + H2O [cytosol] + 2.8607e-07 prot_Q8TCD5 [extracellular] -> deoxyinosine [cytosol] + Pi [cytosol] | several | - | NT5C | -
(reversible) (No2) | 1.0522e-06 prot_O00746 [extracellular] + pmet_HMR_7878_REV [cytosol] -> ADP [cytosol] + dITP [cytosol] | several | - | NME4 | -
(reversible) (No3) | 1.0522e-06 prot_Q9Y5B8 [extracellular] + pmet_HMR_7878_REV [cytosol] -> ADP [cytosol] + dITP [cytosol] | several | - | NME7 | -
(reversible) (No4) | 1.0522e-06 prot_O75414 [extracellular] + pmet_HMR_7878_REV [cytosol] -> ADP [cytosol] + dITP [cytosol] | several | - | NME6 | -
(reversible) (No5) | 1.0522e-06 prot_P15531 [extracellular] + pmet_HMR_7878_REV [cytosol] -> ADP [cytosol] + dITP [cytosol] | several | - | NME1 | -
(reversible) (No6) | 1.0522e-06 prot_P22392 [extracellular] + pmet_HMR_7878_REV [cytosol] -> ADP [cytosol] + dITP [cytosol] | several | - | NME2 | -
(No2) | 1.9841e-07 prot_O00746 [extracellular] + pmet_HMR_7878 [cytosol] -> ATP [cytosol] + dIDP [cytosol] | several | - | NME4 | -
(No3) | 1.9841e-07 prot_Q9Y5B8 [extracellular] + pmet_HMR_7878 [cytosol] -> ATP [cytosol] + dIDP [cytosol] | several | - | NME7 | -
(No4) | 1.9841e-07 prot_O75414 [extracellular] + pmet_HMR_7878 [cytosol] -> ATP [cytosol] + dIDP [cytosol] | several | - | NME6 | -
(No5) | 1.9841e-07 prot_P15531 [extracellular] + pmet_HMR_7878 [cytosol] -> ATP [cytosol] + dIDP [cytosol] | several | - | NME1 | -
(No6) | 1.9841e-07 prot_P22392 [extracellular] + pmet_HMR_7878 [cytosol] -> ATP [cytosol] + dIDP [cytosol] | several | - | NME2 | -
(arm) | ADP + dITP -> pmet_HMR_7881 | nucleus | - | NME1-NME2 or NME1 or NME2 | -
(No1) | 1.9841e-07 prot_P15531 [extracellular] + pmet_HMR_7881 [nucleus] -> ATP [nucleus] + dIDP [nucleus] | several | - | NME1 | -
(reversible) (arm) | ATP + dIDP -> pmet_HMR_7881_REV | nucleus | - | NME1-NME2 or NME1 or NME2 | -
(reversible) (No1) | 1.0522e-06 prot_P15531 [extracellular] + pmet_HMR_7881_REV [nucleus] -> ADP [nucleus] + dITP [nucleus] | several | - | NME1 | -
(reversible) (No2) | 1.0522e-06 prot_P22392 [extracellular] + pmet_HMR_7881_REV [nucleus] -> ADP [nucleus] + dITP [nucleus] | several | - | NME2 | -
(No2) | 1.9841e-07 prot_P22392 [extracellular] + pmet_HMR_7881 [nucleus] -> ATP [nucleus] + dIDP [nucleus] | several | - | NME2 | -
(arm) | ADP + dTTP -> pmet_HMR_7886 | mitochondria | - | NME1-NME2 or NME3 or NME4 or NME7 or NME6 or NME1 or NME2 | -
(No1) | 1.9841e-07 prot_Q13232 [extracellular] + pmet_HMR_7886 [mitochondria] -> ATP [mitochondria] + dTDP [mitochondria] | several | - | NME3 | -
(reversible) (arm) | ATP + dTDP -> pmet_HMR_7886_REV | mitochondria | - | NME1-NME2 or NME3 or NME4 or NME7 or NME6 or NME1 or NME2 | -
(reversible) (No1) | 2.0886e-05 prot_Q13232 [extracellular] + pmet_HMR_7886_REV [mitochondria] -> ADP [mitochondria] + dTTP [mitochondria] | several | - | NME3 | -
(reversible) (No2) | 2.0886e-05 prot_O00746 [extracellular] + pmet_HMR_7886_REV [mitochondria] -> ADP [mitochondria] + dTTP [mitochondria] | several | - | NME4 | -
(reversible) (No3) | 2.0886e-05 prot_Q9Y5B8 [extracellular] + pmet_HMR_7886_REV [mitochondria] -> ADP [mitochondria] + dTTP [mitochondria] | several | - | NME7 | -
(reversible) (No4) | 2.0886e-05 prot_O75414 [extracellular] + pmet_HMR_7886_REV [mitochondria] -> ADP [mitochondria] + dTTP [mitochondria] | several | - | NME6 | -
(reversible) (No5) | 2.0886e-05 prot_P15531 [extracellular] + pmet_HMR_7886_REV [mitochondria] -> ADP [mitochondria] + dTTP [mitochondria] | several | - | NME1 | -
(reversible) (No6) | 2.0886e-05 prot_P22392 [extracellular] + pmet_HMR_7886_REV [mitochondria] -> ADP [mitochondria] + dTTP [mitochondria] | several | - | NME2 | -
(No2) | 1.9841e-07 prot_O00746 [extracellular] + pmet_HMR_7886 [mitochondria] -> ATP [mitochondria] + dTDP [mitochondria] | several | - | NME4 | -
(No3) | 1.9841e-07 prot_Q9Y5B8 [extracellular] + pmet_HMR_7886 [mitochondria] -> ATP [mitochondria] + dTDP [mitochondria] | several | - | NME7 | -
(No4) | 1.9841e-07 prot_O75414 [extracellular] + pmet_HMR_7886 [mitochondria] -> ATP [mitochondria] + dTDP [mitochondria] | several | - | NME6 | -
(No5) | 1.9841e-07 prot_P15531 [extracellular] + pmet_HMR_7886 [mitochondria] -> ATP [mitochondria] + dTDP [mitochondria] | several | - | NME1 | -
(No6) | 1.9841e-07 prot_P22392 [extracellular] + pmet_HMR_7886 [mitochondria] -> ATP [mitochondria] + dTDP [mitochondria] | several | - | NME2 | -
(arm) | ADP + dTTP -> pmet_HMR_7887 | nucleus | - | NME1-NME2 or NME1 or NME2 | -
(No1) | 1.9841e-07 prot_P15531 [extracellular] + pmet_HMR_7887 [nucleus] -> ATP [nucleus] + dTDP [nucleus] | several | - | NME1 | -
(reversible) (arm) | ATP + dTDP -> pmet_HMR_7887_REV | nucleus | - | NME1-NME2 or NME1 or NME2 | -
(reversible) (No1) | 2.0886e-05 prot_P15531 [extracellular] + pmet_HMR_7887_REV [nucleus] -> ADP [nucleus] + dTTP [nucleus] | several | - | NME1 | -
(reversible) (No2) | 2.0886e-05 prot_P22392 [extracellular] + pmet_HMR_7887_REV [nucleus] -> ADP [nucleus] + dTTP [nucleus] | several | - | NME2 | -
(No2) | 1.9841e-07 prot_P22392 [extracellular] + pmet_HMR_7887 [nucleus] -> ATP [nucleus] + dTDP [nucleus] | several | - | NME2 | -
(arm) | ADP + dUTP -> pmet_HMR_7889 | nucleus | - | NME1-NME2 or NME1 or NME2 | -
(No1) | 1.9841e-07 prot_P15531 [extracellular] + pmet_HMR_7889 [nucleus] -> ATP [nucleus] + dUDP [nucleus] | several | - | NME1 | -
(reversible) (arm) | ATP + dUDP -> pmet_HMR_7889_REV | nucleus | - | NME1-NME2 or NME1 or NME2 | -
(reversible) (No1) | 1.0522e-06 prot_P15531 [extracellular] + pmet_HMR_7889_REV [nucleus] -> ADP [nucleus] + dUTP [nucleus] | several | - | NME1 | -
(No1) | dUTP [nucleus] + H2O [nucleus] + 3.0292e-05 prot_P33316 [extracellular] -> dUMP [nucleus] + H+ [nucleus] + PPi [nucleus] | several | - | DUT | -
(reversible) (No2) | 1.0522e-06 prot_P22392 [extracellular] + pmet_HMR_7889_REV [nucleus] -> ADP [nucleus] + dUTP [nucleus] | several | - | NME2 | -
(No2) | 1.9841e-07 prot_P22392 [extracellular] + pmet_HMR_7889 [nucleus] -> ATP [nucleus] + dUDP [nucleus] | several | - | NME2 | -
(arm) | ADP + dCTP -> pmet_HMR_7890 | mitochondria | - | NME1-NME2 or NME3 or NME4 or NME7 or NME6 or NME1 or NME2 | -
(No1) | 1.9841e-07 prot_Q13232 [extracellular] + pmet_HMR_7890 [mitochondria] -> ATP [mitochondria] + dCDP [mitochondria] | several | - | NME3 | -
(reversible) (arm) | ATP + dCDP -> pmet_HMR_7890_REV | mitochondria | - | NME1-NME2 or NME3 or NME4 or NME7 or NME6 or NME1 or NME2 | -
(reversible) (No1) | 1.0522e-06 prot_Q13232 [extracellular] + pmet_HMR_7890_REV [mitochondria] -> ADP [mitochondria] + dCTP [mitochondria] | several | - | NME3 | -
(reversible) (No2) | 1.0522e-06 prot_O00746 [extracellular] + pmet_HMR_7890_REV [mitochondria] -> ADP [mitochondria] + dCTP [mitochondria] | several | - | NME4 | -
(reversible) (No3) | 1.0522e-06 prot_Q9Y5B8 [extracellular] + pmet_HMR_7890_REV [mitochondria] -> ADP [mitochondria] + dCTP [mitochondria] | several | - | NME7 | -
(reversible) (No4) | 1.0522e-06 prot_O75414 [extracellular] + pmet_HMR_7890_REV [mitochondria] -> ADP [mitochondria] + dCTP [mitochondria] | several | - | NME6 | -
(reversible) (No5) | 1.0522e-06 prot_P15531 [extracellular] + pmet_HMR_7890_REV [mitochondria] -> ADP [mitochondria] + dCTP [mitochondria] | several | - | NME1 | -
(reversible) (No6) | 1.0522e-06 prot_P22392 [extracellular] + pmet_HMR_7890_REV [mitochondria] -> ADP [mitochondria] + dCTP [mitochondria] | several | - | NME2 | -
(No2) | 1.9841e-07 prot_O00746 [extracellular] + pmet_HMR_7890 [mitochondria] -> ATP [mitochondria] + dCDP [mitochondria] | several | - | NME4 | -
(No3) | 1.9841e-07 prot_Q9Y5B8 [extracellular] + pmet_HMR_7890 [mitochondria] -> ATP [mitochondria] + dCDP [mitochondria] | several | - | NME7 | -
(No4) | 1.9841e-07 prot_O75414 [extracellular] + pmet_HMR_7890 [mitochondria] -> ATP [mitochondria] + dCDP [mitochondria] | several | - | NME6 | -
(No5) | 1.9841e-07 prot_P15531 [extracellular] + pmet_HMR_7890 [mitochondria] -> ATP [mitochondria] + dCDP [mitochondria] | several | - | NME1 | -
(No6) | 1.9841e-07 prot_P22392 [extracellular] + pmet_HMR_7890 [mitochondria] -> ATP [mitochondria] + dCDP [mitochondria] | several | - | NME2 | -
(arm) | ADP + ITP -> pmet_HMR_7893 | nucleus | - | NME1-NME2 or NME1 or NME2 | -
(No1) | 1.9841e-07 prot_P15531 [extracellular] + pmet_HMR_7893 [nucleus] -> ATP [nucleus] + IDP [nucleus] | several | - | NME1 | -
(reversible) (arm) | ATP + IDP -> pmet_HMR_7893_REV | nucleus | - | NME1-NME2 or NME1 or NME2 | -
(reversible) (No1) | 1.0522e-06 prot_P15531 [extracellular] + pmet_HMR_7893_REV [nucleus] -> ADP [nucleus] + ITP [nucleus] | several | - | NME1 | -
(reversible) (No2) | 1.0522e-06 prot_P22392 [extracellular] + pmet_HMR_7893_REV [nucleus] -> ADP [nucleus] + ITP [nucleus] | several | - | NME2 | -
(No2) | 1.9841e-07 prot_P22392 [extracellular] + pmet_HMR_7893 [nucleus] -> ATP [nucleus] + IDP [nucleus] | several | - | NME2 | -
(No1) | ADP [mitochondria] + dCMP [mitochondria] + H+ [mitochondria] + 8.5208e-05 prot_P27707 [extracellular] -> ATP [mitochondria] + deoxycytidine [mitochondria] | several | - | DCK | -
(reversible) (No1) | ATP [mitochondria] + deoxycytidine [mitochondria] + 0.00069444 prot_P27707 [extracellular] -> ADP [mitochondria] + dCMP [mitochondria] + H+ [mitochondria] | several | - | DCK | -
(No1) | adenosine [cytosol] + Pi [cytosol] + 0.0001634 prot_P00491 [extracellular] -> adenine [cytosol] + ribose-1-phosphate [cytosol] | several | - | PNP | -
(reversible) (No1) | adenine [cytosol] + ribose-1-phosphate [cytosol] + 2.5253e-06 prot_P00491 [extracellular] -> adenosine [cytosol] + Pi [cytosol] | several | - | PNP | -